# De Novo Triacylglycerol Biosynthesis TG(20:3(5Z,8Z,11Z)/20:3(5Z,8Z,11Z)/18:3(6Z,9Z,12Z)) (SMP0023178, PW024053)

Organism: Homo sapiens
Category: Metabolic

## Reactions and transport
1. NADH + Dihydroxyacetone phosphate + Hydrogen Ion => NAD + Glycerol 3-phosphate; catalyst: Glycerol-3-phosphate dehydrogenase [NAD(+)], cytoplasmic (GPD1)
2. Meadoyl-CoA + Glycerol 3-phosphate => Coenzyme A + LPA(20:3(5Z,8Z,11Z)/0:0); catalyst: Glycerol-3-phosphate acyltransferase 1, mitochondrial (GPAM)
3. Meadoyl-CoA + LPA(20:3(5Z,8Z,11Z)/0:0) => Coenzyme A + PA(20:3(5Z,8Z,11Z)/20:3(5Z,8Z,11Z)); catalyst: 1-acyl-sn-glycerol-3-phosphate acyltransferase alpha (AGPAT1)
4. Water + PA(20:3(5Z,8Z,11Z)/20:3(5Z,8Z,11Z)) => DG(20:3(5Z,8Z,11Z)/20:3(5Z,8Z,11Z)/0:0) + Phosphate; catalyst: Phosphatidate phosphatase LPIN1 (LPIN1)
5. DG(20:3(5Z,8Z,11Z)/20:3(5Z,8Z,11Z)/0:0) + gamma-Linolenoyl-CoA => Coenzyme A + TG(20:3(5Z,8Z,11Z)/20:3(5Z,8Z,11Z)/18:3(6Z,9Z,12Z)); catalyst: Diacylglycerol O-acyltransferase 1 (DGAT1)

## Linked pathways
Glycolysis via Dihydroxyacetone phosphate

## Proteins
Glycerol-3-phosphate acyltransferase 1, mitochondrial (GPAM, Q9HCL2); Glycerol-3-phosphate dehydrogenase [NAD(+)], cytoplasmic (GPD1, P21695); 1-acyl-sn-glycerol-3-phosphate acyltransferase alpha (AGPAT1, Q99943); Diacylglycerol O-acyltransferase 1 (DGAT1, O75907); Phosphatidate phosphatase LPIN1 (LPIN1, Q14693)

## Metabolites
Coenzyme A; DG(20:3(5Z,8Z,11Z)/20:3(5Z,8Z,11Z)/0:0); Dihydroxyacetone phosphate; Glycerol 3-phosphate; Hydrogen Ion; LPA(20:3(5Z,8Z,11Z)/0:0); Meadoyl-CoA; NAD; NADH; PA(20:3(5Z,8Z,11Z)/20:3(5Z,8Z,11Z)); Phosphate; TG(20:3(5Z,8Z,11Z)/20:3(5Z,8Z,11Z)/18:3(6Z,9Z,12Z)); Water; gamma-Linolenoyl-CoA

## Summary
A triglyceride (TG, triacylglycerol, TAG, or triacylglyceride) is an ester derived from glycerol and three fatty acids. Triglycerides are the main constituents of body fat in humans and other animals, as well as vegetable fat. They are also present in the blood to enable the bidirectional transference of adipose fat and blood glucose from the liver, and are a major component of human skin oils. (Wikipedia) De novo biosynthesis of triglycerides is also known as the phosphatidic acid pathway, and it is mainly associated with the liver and adipose tissue. All membrane-localized enzymes are coloured dark green in the image. First, dihydroxyacetone phosphate (or glycerone phosphate) from glycolysis is used by the cytosolic enzyme glycerol-3-phosphate dehydrogenase [NAD(+)] to synthesize sn-glycerol 3-phosphate. Second, the mitochondrial outer membrane enzyme glycerol-3-phosphate acyltransferase esterifies an acyl-group to the sn-1 position of sn-glycerol 3-phosphate to form 1-acyl-sn-glycerol 3-phosphate (lysophosphatidic acid or LPA). The next three steps are localized to the endoplasmic reticulum membrane. The enzyme 1-acyl-sn-glycerol-3-phosphate acyltransferase converts LPA into phosphatidic acid (1,2-diacyl-sn-glycerol 3-phosphate) by esterifying an acyl-group to the sn-2 position of the glycerol backbone. Next, magnesium-dependent phosphatidate phosphatase catalyzes the conversion of phosphatidic acid into diacylglycerol. Last, the enzyme diacylglycerol O-acyltransferase synthesizes triacylglycerol from diacylglycerol and a fatty acyl-CoA.

## References
PMID 18238778, PMID 21873652, PMID 16214399, PMID 8944226, PMID 24549054, PMID 7772607, PMID 14702039, PMID 17974005